One subsystem of AGORA2 Escherichia coli 2720900, a genome-scale metabolic model of Escherichia coli 2720900, version 2.01: 18 reactions and 34 genes.

reaction | equation | compartment | EC | gene rule | PMID
2-Hydroxybutyrate:NAD+ Oxidoreductase | 2-Hydroxybutyrate + Nicotinamide adenine dinucleotide ⇌ 2-Oxobutanoate + proton + Nicotinamide adenine dinucleotide - reduced | cytosol | 1.1.1.27 | EC2720900_RS04785 | -
2-Oxobutanoate formate lyase | 2-Oxobutanoate + Coenzyme A → Formate + Propanoyl-CoA | cytosol | 2.3.1.54 | (EC2720900_RS19650 or EC2720900_RS07925 or EC2720900_RS03515) or EC2720900_RS07925 | -
2-Methylcitrate Synthase | Water + Oxaloacetate + Propanoyl-CoA → 2-methylcitrate(3-) + Coenzyme A + proton | cytosol | 2.3.3.5 | (EC2720900_RS22205 or WP_001285908.1) or EC2720900_RS03165 | -
2-methylcitrate dehydratase | 2-methylcitrate(3-) → (Z)-but-2-ene-1,2,3-tricarboxylate + Water | cytosol | 4.2.1.79 | EC2720900_RS22200 or WP_001695378.1 | -
2-methylisocitrate dehydratase | (Z)-but-2-ene-1,2,3-tricarboxylate + Water → (2S,3R)-3-hydroxybutane-1,2,3-tricarboxylate | cytosol | 4.2.1.99 | - | -
methylisocitrate lyase | (2S,3R)-3-hydroxybutane-1,2,3-tricarboxylate ⇌ Pyruvate + Succinate | cytosol | 4.1.3.30 | EC2720900_RS22210 or WP_001759809.1 | -
Malonyl CoA pyruvate carboxytransferase | Malonyl-CoA + Pyruvate ⇌ Acetyl-CoA + Oxaloacetate | cytosol | - | EC2720900_RS01895 | -
Acetate--acrylate CoA-transferase | Acetyl-CoA + acrylate ⇌ Acetate + acryloyl-CoA(4-) | cytosol | - | WP_024168833.1 | -
S 2 Methyl 3 oxopropanoyl CoA pyruvate carboxyltransferase | (S)-methylmalonyl-CoA(5-) + Pyruvate ⇌ Oxaloacetate + Propanoyl-CoA | cytosol | - | EC2720900_RS01895 | -
Propanoyl-CoA:acetyl-CoA C-acyltransferase | choloyl-CoA(4-) + Propanoyl-CoA ⇌ 3alpha,7alpha,12alpha-trihydroxy-24-oxo-5beta-cholestan-26-oyl-CoA(4-) + Coenzyme A | cytosol | - | WP_001361018.1 or EC2720900_RS22155 | -
Phosphate acetyltransferase | hydrogenphosphate + Propanoyl-CoA → Coenzyme A + Propanoyl phosphate | cytosol | 2.3.1.8 | WP_000086722.1 or EC2720900_RS12150 | -
Propionate kinase | ADP + Propanoyl phosphate ⇌ ATP + Propionate | cytosol | 2.7.2.1 | (WP_000095707.1 or EC2720900_RS07920 or EC2720900_RS12155) or (EC2720900_RS07920 or WP_001356028.1) or (EC2720900_RS07920 or WP_001356028.1) | -
Acetate Coenzyme A Ligase (ADP-Forming) | ATP + Coenzyme A + Propionate → ADP + hydrogenphosphate + Propanoyl-CoA | cytosol | 6.2.1.13 | (WP_000078239.1 or EC2720900_RS02860) and (EC2720900_RS22195 or WP_000010276.1) | -
Acetyl Coenzyme A Synthase (Propionate) | ATP + Coenzyme A + Propionate → AMP + Propanoyl-CoA + Diphosphate | cytosol | 6.2.1.17 | WP_000010276.1 or EC2720900_RS22195 | -
3-Hydroxypropionate Dehydrogenase | 3-hydroxypropionate + Nicotinamide adenine dinucleotide ⇌ proton + 3-oxopropanoate + Nicotinamide adenine dinucleotide - reduced | cytosol | 1.1.1.59 | EC2720900_RS15985 | -
3-Oxopropanoate:NADP+ oxidoreductase (decarboxylating, CoA-acetylating) | Coenzyme A + 3-oxopropanoate + Nicotinamide adenine dinucleotide phosphate ⇌ proton + Malonyl-CoA + Nicotinamide adenine dinucleotide phosphate - reduced | cytosol | - | EC2720900_RS06425 or WP_000799956.1 or WP_001289162.1 | -
Acetoacetyl Coenzyme A:Acetate Coa-Transferase | Acetoacetate + ATP + Coenzyme A → Acetoacetyl-CoA + AMP + Diphosphate | cytosol | 6.2.1.16 | (EC2720900_RS08580 or EC2720900_RS14700 or WP_001295492.1) and unknown gene | -
Methylmalonyl-CoA mutase | Succinyl-CoA ⇌ (R)-methylmalonyl-CoA(5-) | cytosol | 5.4.99.2 | EC2720900_RS09120 or WP_001696923.1 | -

Genes: EC2720900_RS04785, EC2720900_RS15985, EC2720900_RS08580, EC2720900_RS14700, WP_001295492.1, WP_000078239.1, EC2720900_RS02860, EC2720900_RS22195, WP_000010276.1, WP_024168833.1, EC2720900_RS01895, EC2720900_RS22200, WP_001695378.1, EC2720900_RS22210, WP_001759809.1, EC2720900_RS22205, WP_001285908.1, EC2720900_RS03165, EC2720900_RS09120, WP_001696923.1, EC2720900_RS06425, WP_000799956.1, WP_001289162.1, EC2720900_RS19650, EC2720900_RS07925, EC2720900_RS03515, WP_000095707.1, EC2720900_RS07920, EC2720900_RS12155, WP_001356028.1, WP_001361018.1, EC2720900_RS22155, WP_000086722.1, EC2720900_RS12150

Subsystem: Propanoate metabolism